Fatty Acid Degradation in an organism or community that the file does not name
Subsystem of Actinomycetota (hariszaf/metabolic_toy_model), a genome-scale metabolic model of an organism or community that the file does not name. It holds 9 reactions and 7 genes.
The model file names no subsystems; reactions are grouped by the subsystem or pathway that their identifiers have in BiGG, VMH, KEGG or MetaCyc, so a group may be only a fragment of its pathway.

1. Octanoyl-CoA:oxygen 2-oxidoreductase, EC 1.3.3.6, 1.3.99.-, 1.3.99.13
   FAD + H+ + Octanoyl-CoA <=> FADH2 + (2E)-Octenoyl-CoA  (cytosol)
   Genes: ENSB:L6w5j6LtEiPGZ3P or ENSB:ie57Vh6H2SgH1LM or ENSB:6TpDHCpV1sg90Dk

2. Lauroyl-CoA:(acceptor) 2,3-oxidoreductase, EC 1.3.3.6, 1.3.99.-, 1.3.99.13
   FAD + H+ + Lauroyl-CoA <=> FADH2 + (2E)-Dodecenoyl-CoA  (cytosol)
   Genes: ENSB:L6w5j6LtEiPGZ3P or ENSB:ie57Vh6H2SgH1LM or ENSB:6TpDHCpV1sg90Dk

3. Acetyl-CoA:acetyl-CoA C-acetyltransferase, EC 2.3.1.9
   2 Acetyl-CoA <=> CoA + Acetoacetyl-CoA  (cytosol)
   Genes: ENSB:BW0EtKgYH1y1bAo or ENSB:JBa3ixKkkS8YQ2Z or ENSB:l95LFHpXHghdNMd

4. Decanoyl-CoA:(acceptor) 2,3-oxidoreductase, EC 1.3.3.6, 1.3.99.-, 1.3.99.13
   FAD + H+ + Decanoyl-CoA <=> FADH2 + (2E)-Decenoyl-CoA  (cytosol)
   Genes: ENSB:L6w5j6LtEiPGZ3P or ENSB:ie57Vh6H2SgH1LM or ENSB:6TpDHCpV1sg90Dk

5. Glutaryl-CoA:(acceptor) 2,3-oxidoreductase (decarboxylating), EC 1.3.99.7
   FAD + H+ + Glutaryl-CoA => CO2 + Crotonyl-CoA + FADH2  (cytosol)
   Genes: ENSB:L6w5j6LtEiPGZ3P or ENSB:ie57Vh6H2SgH1LM or ENSB:6TpDHCpV1sg90Dk

6. Butanoyl-CoA:oxygen 2-oxidoreductase, EC 1.3.3.6, 1.3.8.1, 1.3.99.-
   Crotonyl-CoA + FADH2 => FAD + H+ + Butyryl-CoA  (cytosol)
   Genes: ENSB:L6w5j6LtEiPGZ3P or ENSB:ie57Vh6H2SgH1LM or ENSB:6TpDHCpV1sg90Dk or ENSB:f2t8Y8WUl2txEXA

7. Tetradecanoyl-CoA:(acceptor) 2,3-oxidoreductase, EC 1.3.3.6, 1.3.99.-, 1.3.99.13
   FAD + H+ + Myristoyl-CoA <=> FADH2 + (2E)-Tetradecenoyl-CoA  (cytosol)
   Genes: ENSB:L6w5j6LtEiPGZ3P or ENSB:ie57Vh6H2SgH1LM or ENSB:6TpDHCpV1sg90Dk

8. Palmitoyl-CoA:oxygen 2-oxidoreductase, EC 1.3.3.6, 1.3.8.9, 1.3.99.-
   FAD + H+ + Palmitoyl-CoA <=> FADH2 + (2E)-Hexadecenoyl-CoA  (cytosol)
   Genes: ENSB:L6w5j6LtEiPGZ3P or ENSB:ie57Vh6H2SgH1LM or ENSB:6TpDHCpV1sg90Dk

9. Hexanoyl-CoA:(acceptor) 2,3-oxidoreductase, EC 1.3.3.6, 1.3.8.1, 1.3.99.-
   FAD + H+ + Hexanoyl-CoA <=> FADH2 + (2E)-Hexenoyl-CoA  (cytosol)
   Genes: ENSB:L6w5j6LtEiPGZ3P or ENSB:ie57Vh6H2SgH1LM or ENSB:6TpDHCpV1sg90Dk

Genes: ENSB:L6w5j6LtEiPGZ3P, ENSB:ie57Vh6H2SgH1LM, ENSB:6TpDHCpV1sg90Dk, ENSB:BW0EtKgYH1y1bAo, ENSB:JBa3ixKkkS8YQ2Z, ENSB:l95LFHpXHghdNMd, ENSB:f2t8Y8WUl2txEXA